Tyrosine metabolism in Streptococcus sanguinis SK1087
Subsystem of AGORA2 Streptococcus sanguinis SK1087, a genome-scale metabolic model of Streptococcus sanguinis SK1087, version 2.01. It holds 7 reactions and 19 genes.

- 3,4-Dihydroxymandelaldehyde + H+ + NADH <-> 3,4-Dihydroxyphenylethyleneglycol + NAD+ in the cytosol. 3, 4-Dihydroxyphenylethyleneglycol:NAD+ Oxidoreductase (EC 1.1.1.1), encoded by HMPREF9397_RS06910 or WP_002919547.1 or HMPREF9397_RS00375 or HMPREF9397_RS05035 or HMPREF9397_RS02135.
- NAD+ + Prephenate -> 3-(4-hydroxyphenyl)pyruvate + CO2 + NADH in the cytosol. prephenate dehydrogenase (EC 1.3.1.12), encoded by 888824.3.365_15.peg.
- 2 3-(4-hydroxyphenyl)pyruvate + O2 -> 2 4-hydroxyphenylacetate + 2 CO2 in the cytosol. 4-Hydroxyphenylpyruvate:oxygen oxidoreductase (decarboxylating), encoded by WP_002919671.1 or HMPREF9397_RS04445.
- 2-Oxoglutarate + L-tyrosine <-> 3-(4-hydroxyphenyl)pyruvate + L-glutamate in the cytosol. Tyrosine Transaminase (EC 2.6.1.1, 2.6.1.5, 2.6.1.57, 2.6.1.9), encoded by 888824.3.101_21.peg or 888824.3.2266_18.peg or 888824.3.390_20.peg or 888824.3.455_21.peg.
- NADP+ + Prephenate -> 3-(4-hydroxyphenyl)pyruvate + CO2 + NADPH in the cytosol. PrephenateNADP+ oxidoreductase(decarboxylating) (EC 1.3.1.13), encoded by DQM63_RS07125 or HMPREF9397_RS09315.
- ATP + H+ + Protein tyrosine <-> Protein Tyrosine Phosphate + ADP in the cytosol. ATP:[protein]-L-tyrosine O-phosphotransferase (receptor-type), encoded by HMPREF9397_RS10355 or WP_002920029.1 or WP_002919546.1 or HMPREF9397_RS02600.
- S-Adenosyl-L-methionine + Tyramine -> N-methyltyraminium + S-Adenosyl-L-homocysteine + H+ in the cytosol. Catechol O-Methyltransferase (EC 2.1.1.6), encoded by HMPREF9397_RS04805.